One subsystem of 1247414.3 (emmamglass/Bacterial_Pathogens_GENRE_Database), a genome-scale metabolic model of Neisseria gonorrhoeae NG-k51.05: 9 reactions and 9 genes.
The model file names no subsystems; reactions are grouped by the subsystem or pathway that their identifiers have in BiGG, VMH, KEGG or MetaCyc, so a group may be only a fragment of its pathway.
Gene identifiers with a prefix, such as fnf:BSQ88_05155, appear to be sequence matches in KEGG and can belong to other species.

reaction | equation | compartment | EC | gene rule | PMID
5-amino-6-(5-phosphoribitylamino)uracil phosphatase | 5-Amino-6--5-phosphoribitylaminouracil + H2O → Phosphate + 4--1-D-Ribitylamino-5-aminouracil | cytosol | 3.1.3.-, 3.1.3.104 | fnf:BSQ88_05155 or pnp:IJ22_02920 | -
5-amino-6-(D-ribitylamino)uracil butanedionetransferase | 4--1-D-Ribitylamino-5-aminouracil + 3-4-dihydroxy-2-butanone4-phosphate → 2 H2O + Phosphate + H+ + 6-7-Dimethyl-8--1-D-ribityllumazine | cytosol | 2.5.1.78 | ngo:NGO0257 | -
6,7-Dimethyl-8-(1-D-ribityl)lumazine:6,7-dimethyl-8-(1-D-ribityl) | 2 6-7-Dimethyl-8--1-D-ribityllumazine + H+ → 4--1-D-Ribitylamino-5-aminouracil + Riboflavin | cytosol | 2.5.1.9 | ngk:NGK_1122 | -
ATP:riboflavin 5'-phosphotransferase | Riboflavin + ATP ⇌ FMN + ADP | cytosol | 2.7.1.26 | ngk:NGK_0098 or sbr:SY1_23010 | -
ATP:FMN adenylyltransferase | ATP + FMN → FAD + PPi | cytosol | 2.7.7.2 | ngk:NGK_0098 or sbr:SY1_23010 | -
5-Amino-6-(5-Phosphoribitylamino)Uracil:Nadp+ 1'-Oxidoreductase | NADP + 5-Amino-6--5-phosphoribitylaminouracil ⇌ NADPH + H+ + 5-Amino-6--5-phosphoribosylaminouracil | cytosol | 1.1.1.193 | ngo:NGO0089 | -
GTP 7,8-8,9-dihydrolase (diphosphate-forming) | 3 H2O + GTP → PPi + Formate + 3 H+ + 2,5-Diamino-6-(5'-phosphoribosylamino)-4-pyrimidineone | cytosol | 3.5.4.25 | ngo:NGO1134 or ngk:NGK_1194 | -
2,5-Diamino-6-hydroxy-4-(5-phosphoribosylamino)-pyrimidine 2-aminohydrolase | 2,5-Diamino-6-(5'-phosphoribosylamino)-4-pyrimidineone + H2O + H+ → 5-Amino-6--5-phosphoribosylaminouracil + NH3 | cytosol | 3.5.4.26 | ngo:NGO0089 | -
3,4-Dihydroxy-2-butanone 4-phosphate synthase | D-Ribulose5-phosphate → 3-4-dihydroxy-2-butanone4-phosphate + Formate + H+ | cytosol | 4.1.99.12 | ngk:NGK_1194 | -

Subsystem: Riboflavin metabolism